One subsystem of Pseudomonas putida KT2440 merged with RP_model_1_4 (brsynth/rptools), a genome-scale metabolic model of Pseudomonas putida KT2440: 10 reactions and 11 genes.

1. R5F46211E, EC 2.3.1.30
   CoA + O-acetyl-L-serine ⇌ acetyl-CoA + L-serine  (cytoplasm)
   Genes: Q88PL0_PSEPK

2. R872A45AB, EC 2.3.1.31
   CoA + O-acetyl-L-homoserine ⇌ acetyl-CoA + L-homoserine  (cytoplasm)
   Genes: METX_PSEPK and Q88CT2_PSEPK

3. RE3CAD578, EC 2.7.1.39
   ATP + L-homoserine → H(+) + O-phosphonato-L-homoserine(2-) + ADP  (cytoplasm)
   Genes: Q88RK8_PSEPK

4. R8261C1C5, EC 2.5.1.-, 2.5.1.48
   homocysteine zwitterion + succinate ⇌ O-succinyl-L-homoserine + hydrogen sulfide  (cytoplasm)
   Genes: Q88E72_PSEPK or Q88Q39_PSEPK

5. RFF976BE2, EC 2.5.1.48, 4.2.99.9
   H(+) + NH4(+) + 2-oxobutanoate + succinate ⇌ H2O + O-succinyl-L-homoserine  (cytoplasm)
   Genes: Q88E72_PSEPK or Q88Q39_PSEPK

6. RA0B9C5E6, EC 2.5.1.47, 2.5.1.65
   O-acetyl-L-serine + hydrogen sulfide → acetate + L-cysteine  (cytoplasm)
   Genes: Q88E95_PSEPK or Q88MC0_PSEPK

7. RA528EB55, EC 2.5.1.49
   homocysteine zwitterion + acetate ⇌ O-acetyl-L-homoserine + hydrogen sulfide  (cytoplasm)
   Genes: Q88JW9_PSEPK

8. RB1465468, EC 2.1.1.14
   homocysteine zwitterion + 5-methyltetrahydropteroyltri-L-glutamate ⇌ tetrahydropteroyltri-L-glutamate + L-methionine  (cytoplasm)
   Genes: Q88JF1_PSEPK

9. R276A6E5E, EC 2.5.1.6
   H2O + ATP + L-methionine → diphosphate + S-adenosyl-L-methionine + phosphate  (cytoplasm)
   Genes: METK_PSEPK

10. RD072B213, EC 2.1.1.5
   homocysteine zwitterion + betaine → N,N-dimethylglycine + L-methionine  (cytoplasm)

Genes: METK_PSEPK, Q88PL0_PSEPK, Q88E72_PSEPK, Q88Q39_PSEPK, METX_PSEPK, Q88CT2_PSEPK, Q88E95_PSEPK, Q88MC0_PSEPK, Q88JW9_PSEPK, Q88JF1_PSEPK, Q88RK8_PSEPK

Subsystem: seed:Methionine Biosynthesis/Homocysteine to Methionine